Alanine and Aspartate Metabolism in Alistipes senegalensis JC50
Subsystem of EMBL GEMs Alistipes senegalensis JC50, a genome-scale metabolic model of Alistipes senegalensis JC50. It holds 6 reactions and 7 genes.
The model file names no subsystems; reactions are grouped by the subsystem or pathway that their identifiers have in BiGG, VMH, KEGG or MetaCyc, so a group may be only a fragment of its pathway.

1. Alanine racemase (ALAR), EC 5.1.1.1
   L-Alanine <=> D-Alanine  (cytosol)
   Genes: WP_019151139.1

2. L-alanine transaminase (ALATA_L), EC 2.6.1.2
   2-Oxoglutarate + L-Alanine <=> L-Glutamate + Pyruvate  (cytosol)
   Genes: EXC72_RS00555 or EXC72_RS05370 or WP_026076647.1

3. Aspartate transaminase (ASPTA), EC 2.6.1.1
   2-Oxoglutarate + L-Aspartate <=> L-Glutamate + Oxaloacetate  (cytosol)
   Genes: EXC72_RS00555 or WP_019150715.1 or EXC72_RS05370 or WP_026076647.1

4. L-asparaginase (ASNNpp), EC 3.5.1.38
   L-Asparagine + H2O => L-Aspartate + Ammonium  (periplasm)
   Genes: WP_019151979.1

5. L-asparaginase (ASNN), EC 3.5.1.38
   L-Asparagine + H2O => L-Aspartate + Ammonium  (cytosol)
   Genes: WP_019151979.1

6. Asparagine synthetase (ASNS2), EC 6.3.1.1
   L-Aspartate + ATP + Ammonium => AMP + L-Asparagine + H+ + Diphosphate  (cytosol)
   Genes: WP_019151169.1